One subsystem of AGORA2 Streptococcus parauberis KCTC 11537, a genome-scale metabolic model of Streptococcus parauberis KCTC 11537, version 2.01: 9 reactions and 6 genes.

1. acetyl-CoA C-acyltransferase (butanoyl-CoA) (r), EC 2.3.1.16
   Acetyl-CoA + Butanoyl-CoA <=> 3-Oxohexanoyl-CoA + CoA  (cytosol)
   Genes: (g.3766.peg.1687 or g.3766.peg.1276) or (g.3766.peg.1687 or g.3766.peg.1276)
   MetaNetX MNXR343

2. acetyl-CoA C-acyltransferase (hexanoyl-CoA) (r), EC 2.3.1.16
   Acetyl-CoA + Hexanoyl-CoA (n-C6:0CoA) <=> 3-Oxooctanoyl-CoA + CoA  (cytosol)
   Genes: g.3766.peg.1687 or g.3766.peg.1276
   MetaNetX MNXR344

3. acetyl-CoA C-acyltransferase (octanoyl-CoA) (r), EC 2.3.1.16
   Acetyl-CoA + Octanoyl-CoA (n-C8:0CoA) <=> 3-Oxodecanoyl-CoA + CoA  (cytosol)
   Genes: g.3766.peg.1276 or g.3766.peg.1687
   MetaNetX MNXR345

4. acetyl-CoA C-acyltransferase (decanoyl-CoA) (r), EC 2.3.1.16
   Acetyl-CoA + Decanoyl-CoA (n-C10:0CoA) <=> 3-Oxododecanoyl-CoA + CoA  (cytosol)
   Genes: g.3766.peg.1276 or g.3766.peg.1687
   MetaNetX MNXR346

5. acetyl-CoA C-acyltransferase (dodecanoyl-CoA) (r), EC 2.3.1.16
   Acetyl-CoA + Dodecanoyl-CoA (n-C12:0CoA) <=> 3-Oxotetradecanoyl-CoA + CoA  (cytosol)
   Genes: g.3766.peg.1687 or g.3766.peg.1276
   MetaNetX MNXR347

6. acetyl-CoA C-acyltransferase (tetradecanoyl-CoA) (r), EC 2.3.1.16
   Acetyl-CoA + Tetradecanoyl-CoA (n-C14:0CoA) <=> 3-oxopalmitoyl-CoA(4-) + CoA  (cytosol)
   Genes: g.3766.peg.1276 or g.3766.peg.1687
   MetaNetX MNXR348

7. Acetyl Coenzyme A Carboxylase, EC 6.4.1.2
   Acetyl-CoA + ATP + Bicarbonate => ADP + H+ + Malonyl-CoA + phosphate  (cytosol)
   Genes: g.3766.peg.245
   Rhea 11311; KEGG R00742; MetaNetX MNXR95219

8. Malonyl Coenzyme A-Acp Transacylase, EC 2.3.1.85
   acyl carrier protein + Malonyl-CoA <=> CoA + Malonyl-[acyl-carrier protein]  (cytosol)
   Genes: g.3766.peg.1901
   MetaNetX MNXR35619

9. Acetyl Coenzyme A Acp Transacylase, EC 2.3.1.38
   acyl carrier protein + Acetyl-CoA <=> Acetyl-ACP + CoA  (cytosol)
   Genes: g.3766.peg.1908 and g.3766.peg.1592
   MetaNetX MNXR35617

Genes: g.3766.peg.1687, g.3766.peg.1276, g.3766.peg.245, g.3766.peg.1908, g.3766.peg.1592, g.3766.peg.1901

Subsystem: Fatty acid oxidation